Purine metabolism in Ralstonia pseudosolanacearum GMI1000
Subsystem of Ralstonia solanacearum GMI1000 (ModelSEED/ProjectNotebooks), a genome-scale metabolic model of Ralstonia pseudosolanacearum GMI1000. It holds 55 reactions and 43 genes.
The model file names no subsystems; reactions are grouped by the subsystem or pathway that their identifiers have in BiGG, VMH, KEGG or MetaCyc, so a group may be only a fragment of its pathway.

- Adenosine + H2O <=> Adenine + D-Ribose in the cytosol. Adenosine ribohydrolase (EC 3.2.2.1, 3.2.2.7, 3.2.2.8), encoded by peg_2548.
- H2O + Guanosine <=> Guanine + D-Ribose in the cytosol. Guanosine ribohydrolase (EC 3.2.2.1, 3.2.2.8), encoded by peg_2548.
- Inosine + H2O <=> HYXN + D-Ribose in the cytosol. Inosine ribohydrolase (EC 3.2.2.1, 3.2.2.2, 3.2.2.8), encoded by peg_2548.
- H2O + Xanthosine <=> D-Ribose + XAN in the cytosol. Xanthosine ribohydrolase (EC 3.2.2.1, 3.2.2.8), encoded by peg_2548.
- NAD + HYXN + H2O <=> NADH + H+ + XAN in the cytosol. Xanthine:NAD+ oxidoreductase (EC 1.17.1.4), encoded by peg_2096 and peg_2095.
- NAD + H2O + XAN <=> NADH + H+ + Urate in the cytosol. xanthine:NAD+ oxidoreductase (EC 1.1.1.204, 1.17.1.4), encoded by peg_2096 and peg_2095.
- PRPP + XAN => XMP + PPi in the cytosol. XMP:pyrophosphate phosphoribosyltransferase (EC 2.4.2.22, 2.4.2.8), encoded by peg_2812.
- XMP + L-Glutamine + ATP + H2O => L-Glutamate + H+ + GMP + AMP + PPi in the cytosol. Xanthosine-5'-phosphate:L-glutamine amido-ligase (AMP-forming) (EC 6.3.5.2), encoded by peg_1431.
- GMP + ATP <=> ADP + GDP in the cytosol. ATP:(d)GMP phosphotransferase (EC 2.7.4.8), encoded by peg_2155.
- IMP + NAD + H2O <=> NADH + H+ + XMP in the cytosol. IMP:NAD+ oxidoreductase (EC 1.1.1.205), encoded by peg_1563 or peg_1429.
- PRPP + HYXN => IMP + PPi in the cytosol. IMP:pyrophosphate phosphoribosyltransferase (EC 2.4.2.8), encoded by peg_2812.
- IMP + H2O <=> FAICAR in the cytosol. IMP 1,2-hydrolase (decyclizing) (EC 2.1.2.3, 3.5.4.10), encoded by peg_504.
- 10-Formyltetrahydrofolate + AICAR <=> FAICAR + Tetrahydrofolate in the cytosol. 10-Formyltetrahydrofolate:5'-phosphoribosyl-5-amino-4- (EC 2.1.2.3), encoded by peg_504.
- GAR + 10-Formyltetrahydrofolate <=> N-Formyl-GAR + H+ + Tetrahydrofolate in the cytosol. 10-Formyltetrahydrofolate:5'-phosphoribosylglycinamide (EC 2.1.2.2), encoded by peg_2454.
- N-Formyl-GAR + L-Glutamine + ATP + H2O => ADP + L-Glutamate + Phosphate + H+ + 5'-Phosphoribosylformylglycinamidine in the cytosol. 5'-Phosphoribosylformylglycinamide:L-glutamine amido-ligase (EC 6.3.5.3), encoded by peg_1722.
- 5'-Phosphoribosylformylglycinamidine + ATP <=> ADP + Phosphate + H+ + AIR in the cytosol. 2-(Formamido)-N1-(5-phosphoribosyl)acetamidine cyclo-ligase (EC 6.3.3.1), encoded by peg_2623.
- IMP + GTP + L-Aspartate => Phosphate + 2 H+ + Adenylosuccinate + GDP in the cytosol. IMP:L-aspartate ligase (GDP-forming) (EC 6.3.4.4), encoded by peg_1226.
- Adenylosuccinate <=> AMP + Fumarate in the cytosol. N6-(1,2-Dicarboxyethyl)AMP AMP-lyase (EC 4.3.2.2), encoded by peg_2720.
- SAICAR <=> AICAR + Fumarate in the cytosol. 1-(5'-Phosphoribosyl)-5-amino-4-(N-succinocarboxamide)-imidazole (EC 4.3.2.2), encoded by peg_2720.
- Guanine + PRPP => GMP + PPi in the cytosol. GMP:pyrophosphate phosphoribosyltransferase (EC 2.4.2.22, 2.4.2.7, 2.4.2.8), encoded by peg_2812.
- Guanine + H+ + H2O => NH3 + XAN in the cytosol. Guanine aminohydrolase (EC 3.5.4.3), encoded by peg_2099 or peg_2119.
- H2O + AMP <=> Adenine + ribose-5-phosphate in the cytosol. AMP phosphoribohydrolase (EC 3.2.2.4), encoded by peg_3654.
- PRPP + Adenine => AMP + PPi in the cytosol. AMP:pyrophosphate phosphoribosyltransferase (EC 2.4.2.7, 2.4.2.8), encoded by peg_417.
- PRPP + L-Glutamine + H2O => L-Glutamate + 5-Phosphoribosylamine + PPi in the cytosol. 5-Phosphoribosylamine:pyrophosphate phosphoribosyltransferase (EC 2.4.2.14), encoded by peg_1976.
- 5-Phosphoribosylamine + Glycine + ATP => ADP + GAR + Phosphate + H+ in the cytosol. 5-Phospho-D-ribosylamine:glycine ligase (ADP-forming) (EC 6.3.4.13), encoded by peg_2191.
- GTP + ATP <=> Guanosine 5'-triphosphate,3'-diphosphate + AMP in the cytosol. ATP:GTP 3'-pyrophosphotransferase (EC 2.7.6.5), encoded by peg_2153 or peg_1576.
- IDP + ATP <=> ADP + ITP in the cytosol. ATP:nucleoside-diphosphate phosphatransferase (EC 2.7.4.6), encoded by peg_1211.
- 5'-Phosphoribosyl-4-carboxy-5-aminoimidazole + H+ => CO2 + AIR in the cytosol. 1-(5-Phospho-D-ribosyl)-5-amino-4-imidazolecarboxylate carboxy-lyase (EC 4.1.1.21), encoded by peg_575 and peg_576.
- ADPribose + H2O => ribose-5-phosphate + AMP in the cytosol. ADPribose ribophosphohydrolase (EC 3.6.1.-, 3.6.1.13, 3.6.1.21), encoded by peg_4275 or peg_2047.
- H+ + Deoxyadenosine + H2O => NH3 + Deoxyinosine in the cytosol. Deoxyadenosine aminohydrolase (EC 3.5.4.4), encoded by peg_2098.
- H2O + 2',3'-Cyclic AMP => 3'-AMP in the cytosol. 2',3'-Cyclic AMP 3'-nucleotidohydrolase (EC 3.1.4.16), encoded by peg_3361.
- Sulfate + H+ + ATP <=> APS + PPi in the cytosol. ATP:sulfate adenylyltransferase (EC 2.7.7.4), encoded by peg_2422 and peg_2421.
- 2',3'-Cyclic GMP + H2O => Gp in the cytosol. 2',3'-Cyclic GMP 3'-nucleotidohydrolase (EC 3.1.4.16), encoded by peg_3361.
- trdrd + ATP => dATP + trdox + H2O in the cytosol. Ribonucleotide reductase: ATP (EC 1.17.4.2), encoded by peg_4403.
- ATP + dADP <=> ADP + dATP in the cytosol. ATP:nucleoside-diphosphate phosphatransferase (EC 2.7.4.6), encoded by peg_1211.
- trdrd + GDP => trdox + H2O + dGDP in the cytosol. Ribonucleotide reductase: GDP (EC 1.17.4.1), encoded by peg_2805 and peg_2804.
- dGMP + ATP <=> ADP + dGDP in the cytosol. ATP:(d)GMP phosphotransferase (EC 2.7.4.12, 2.7.4.8), encoded by peg_2155.
- ATP + dGDP <=> ADP + dGTP in the cytosol. ATP:nucleoside-diphosphate phosphatransferase (EC 2.7.4.6), encoded by peg_1211.
- dGTP + H2O <=> H+ + Triphosphate + Deoxyguanosine in the cytosol. dGTP triphosphohydrolase (EC 3.1.5.1), encoded by peg_2968.
- ATP + Deoxyguanosine <=> ADP + dGMP in the cytosol. ATP:deoxyguanosine 5'-phosphotransferase (EC 2.7.1.113), encoded by peg_2629.
- GTP + trdrd => trdox + dGTP + H2O in the cytosol. Ribonucleotide reductase: GTP (EC 1.17.4.2), encoded by peg_4403.
- ADP + trdrd => trdox + dADP + H2O in the cytosol. Ribonucleotide reductase: ADP (EC 1.17.4.1), encoded by peg_2805 and peg_2804.
- ATP + dAMP <=> ADP + dADP in the cytosol. ATP:AMP phosphotransferase (EC 2.7.4.11, 2.7.4.3), encoded by peg_2533.
- H2O + Allantoate <=> Ureidoglycolate + Urea in the cytosol. Allantoate amidinohydrolase (EC 3.5.3.4), encoded by peg_3272.
- 2 H+ + Urea + H2O => CO2 + 2 NH3 in the cytosol. Urea amidohydrolase (EC 3.5.1.5), encoded by peg_2033 and peg_2032 and peg_2035.
- Deoxyadenosine + ATP <=> ADP + dAMP in the cytosol. ATP:deoxyadenosine 5'-phosphotransferase (EC 2.7.1.76), encoded by peg_2629.
- H+ + Adenosine + H2O => Inosine + NH3 in the cytosol. Adenosine aminohydrolase (EC 3.5.4.4), encoded by peg_2098.
- ATP + GDP <=> ADP + GTP in the cytosol. ATP:nucleoside-diphosphate phosphatransferase (EC 2.7.4.6), encoded by peg_1211.
- Guanosine 3',5'-bis(diphosphate) + H2O => PPi + GDP in the cytosol. Guanosine-3',5'-bis(diphosphate) 3'-pyrophosphohydrolase (EC 3.1.7.2), encoded by peg_2153.
- 5'-Phosphoribosyl-4-carboxy-5-aminoimidazole + L-Aspartate + ATP => ADP + Phosphate + 2 H+ + SAICAR in the cytosol. 1-(5-Phosphoribosyl)-5-amino-4-carboxyimidazole:L-aspartate ligase (EC 6.3.2.6), encoded by peg_574.
- ATP + H2O => ADP + Phosphate + H+ in the cytosol. ATP phosphohydrolase (protein-secreting) (EC 3.6.1.15, 3.6.1.3, 3.6.1.5), spontaneous (no gene).
- AppppA + H2O => 2 ADP in the cytosol. P1,P4-Bis(5'-nucleosyl)-tetraphosphate nucleotidebisphosphohydrolase (EC 3.6.1.41), encoded by peg_681.
- ATP + AMP <=> 2 ADP in the cytosol. ATP:AMP phosphotransferase (EC 2.7.4.3), encoded by peg_2533.
- H+ + 5-Hydroxy-2-oxo-4-ureido-2,5-dihydro-1H-imidazole-5-carboxylate => (R)-Allantoin + CO2 in the cytosol. rxn04457, spontaneous (no gene).
- H+ + 5-Hydroxy-2-oxo-4-ureido-2,5-dihydro-1H-imidazole-5-carboxylate => CO2 + (S)(+)-Allantoin_C4H6N4O3 in the cytosol. rxn04456 (EC 4.1.1.-), spontaneous (no gene).